Chloroalkane and chloroalkene degradation - Amycolatopsis mediterranei RB
KEGG pathway amz00625
Organism: Amycolatopsis mediterranei RB (Prokaryotes > Bacteria > Actinomycetota > Amycolatopsis)
Derived from the reference map by orthology, which does not show that the pathway is active here.
Class: Metabolism > Xenobiotics biodegradation and metabolism

Reactions
Formaldehyde => Formate. Formaldehyde + NAD+ + H2O <=> Formate + NADH + H+ (R00604, EC 1.2.1.46). Catalysed by glutathione-independent formaldehyde dehydrogenase: B737_6464.
1,2-Dichloroethane => 2-Chloroethanol. 1,2-Dichloroethane + H2O <=> 2-Chloroethanol + Hydrochloric acid (R05284, EC 3.8.1.5). Catalysed by haloalkane dehalogenase: dhaA (B737_0188), dhaA (B737_6306).
Chloroacetaldehyde => Chloroacetic acid. Chloroacetaldehyde + NAD+ + H2O <=> Chloroacetic acid + NADH + H+ (R05286, EC 1.2.1.3). Catalysed by aldehyde dehydrogenase (NAD+): B737_7025, B737_3788, B737_0879, B737_7101, B737_1393.
Chloroacetic acid => Glycolate. Chloroacetic acid + H2O <=> Glycolate + Hydrochloric acid (R05287, EC 3.8.1.2, 3.8.1.3). Catalysed by 2-haloacid dehalogenase: B737_4565, B737_5542, B737_0442; haloacetate dehalogenase: B737_0407, B737_3762.
trans-1,3-Dichloropropene => trans-3-Chloro-2-propene-1-ol. trans-1,3-Dichloropropene + H2O <=> trans-3-Chloro-2-propene-1-ol + Hydrochloric acid (R05367, EC 3.8.1.5). Catalysed by haloalkane dehalogenase: dhaA.
trans-3-Chloro-2-propene-1-ol => trans-3-Chloroallyl aldehyde. trans-3-Chloro-2-propene-1-ol + NAD+ <=> trans-3-Chloroallyl aldehyde + NADH + H+ (R05233, EC 1.1.1.1). Catalysed by alcohol dehydrogenase, propanol-preferring: adh (B737_3411), adh (B737_3465).
trans-3-Chloroallyl aldehyde => trans-3-Chloroacrylic acid. trans-3-Chloroallyl aldehyde + H2O <=> trans-3-Chloroacrylic acid + 2 H+ (R05237, EC 1.2.1.3). Catalysed by aldehyde dehydrogenase (NAD+): B737_7025, B737_3788, B737_0879, B737_7101, B737_1393.
cis-1,3-Dichloropropene => cis-3-Chloro-2-propene-1-ol. cis-1,3-Dichloropropene + H2O <=> cis-3-Chloro-2-propene-1-ol + Hydrochloric acid (R05368, EC 3.8.1.5). Catalysed by haloalkane dehalogenase: dhaA.
cis-3-Chloro-2-propene-1-ol => cis-3-Chloroallyl aldehyde. cis-3-Chloro-2-propene-1-ol + NAD+ <=> cis-3-Chloroallyl aldehyde + NADH + H+ (R05234, EC 1.1.1.1). Catalysed by alcohol dehydrogenase, propanol-preferring: adh.
cis-3-Chloroallyl aldehyde => cis-3-Chloroacrylic acid. cis-3-Chloroallyl aldehyde + H2O <=> cis-3-Chloroacrylic acid + 2 H+ (R05238, EC 1.2.1.3). Catalysed by aldehyde dehydrogenase (NAD+): B737_7025, B737_3788, B737_0879, B737_7101, B737_1393.

Compounds on the reference map, across all species
CO2; Acetyl-CoA; Glyoxylate; Formate; Formaldehyde; Acetaldehyde; Glycolate; Oxalate; 3-Oxopropanoate; CO; Ethylene glycol; Acetylene; Dichloromethane; Ethylene; Ethylene oxide; trans-1,3-Dichloropropene; cis-1,3-Dichloropropene; trans-3-Chloro-2-propene-1-ol; cis-3-Chloro-2-propene-1-ol; trans-3-Chloroallyl aldehyde; trans-3-Chloroacrylic acid; cis-3-Chloroacrylic acid; 1,2-Dichloroethane; 2-Chloroethanol; Chloroacetaldehyde; Chloroacetic acid; Tetrachloroethene; Trichloroethene; trans-1,2-Dichloroethene; cis-1,2-Dichloroethene; Vinyl chloride; Trichloroethanol; TCE epoxide; Dichloroacetate; Trichloroacetate; Chloral; cis-3-Chloroallyl aldehyde; 1,1,1-Trichloroethane; 1,1-Dichloroethane; Chloroethane; Chloroethylene oxide; 2-Hydroxyethyl-CoM; 2-Chloro-2-hydroxyethyl-CoM

Related pathways
Pyruvate metabolism; Glyoxylate and dicarboxylate metabolism; Methane metabolism
